Toluene degradation in Chlamydia psittaci M56
Subsystem of Path2Models BMID000000142469, a genome-scale metabolic model of Chlamydia psittaci M56. It holds 1 reaction and 1 gene.
The model assigns no subsystems; reactions are grouped by the KEGG pathway of their KEGG reaction, so a group may be only a fragment of its pathway. Arrows are two-way because the pipeline did not curate directions.

1. Toluene,NADPH:oxogen oxidoreductase (3-hydroxylating) (MNXR15357_i), EC 1.14.13.-
   H2O + 3-phenylphenol + NADP(+) <-> H(+) + dioxygen + NADPH + toluene  (intracellular)
   Genes: B602_1046